ER (cumbof/muODE): curacin A biosynthesis
Organism: an organism or community that the file does not name
3 reactions and 3 genes.

reaction | equation | compartment | EC | gene rule | PMID
rxn00174_c0: malonyl-CoA carboxy-lyase (acetyl-CoA-forming) | H+ + Malonyl-CoA -> CO2 + Acetyl-CoA | cytosol | 4.1.1.9 | CP001107_1_2786 | -
rxn03674_c0: Methylmalonyl-CoA carboxy-lyase | Methylmalonyl-CoA -> CO2 + Propionyl-CoA | cytosol | 4.1.1.9 | (CP001107_1_1414 and CP001107_1_1417) or CP001107_1_2786 | -
rxn15539_c0: methylmalonyl-CoA carboxy-lyase | H+ + L-methylmalonyl-CoA -> CO2 + Propionyl-CoA | cytosol | 4.1.1.9 | (CP001107_1_1414 and CP001107_1_1417) or CP001107_1_2786 | -